Phospholipid Biosynthesis CL(14:0/16:0/14:0/16:1(9Z)) (SMP0593090)

Organism: Escherichia coli (strain B / REL606)
Category: Metabolite Pathway / Metabolic

Description:
Phospholipids are membrane components in E. coli. The major phospholipids of E. coli are phosphatidylethanolamine, phosphatidylglycerol, and cardiolipin. All phospholipids contain sn-glycerol-3-phosphate esterified with fatty acids at the sn-1 and sn-2 positions. The reaction starts from a glycerone phosphate (dihydroxyacetone phosphate) produced in glycolysis. The glycerone phosphate is transformed into an sn-glycerol 3-phosphate (glycerol 3 phosphate) by NADPH-driven glycerol-3-phosphate dehydrogenase. sn-Glycerol 3-phosphate is transformed to a 1-acyl-sn-glycerol 3-phosphate (lysophosphatidic acid). This can be achieved by an sn-glycerol-3-phosphate acyltransferase that interacts either with a long-chain acyl-CoA or with an acyl-[acp]. The 1-acyl-sn-glycerol 3-phosphate is transformed into a 1,2-diacyl-sn-glycerol 3-phosphate (phosphatidic acid) through a 1-acylglycerol-3-phosphate O-acyltransferase. This compound is then converted into a CPD-diacylglycerol through a CTP phosphatidate cytididyltransferase. CPD-diacylglycerol can be transformed either into an L-1-phosphatidylserine or an L-1-phosphatidylglycerol-phosphate through a phosphatidylserine synthase or a phosphatidylglycerophosphate synthase, respectively. The L-1-phosphatidylserine transforms into L-1-phosphatidylethanolamine through a phosphatidylserine decarboxylase. On the other hand, L-1-phosphatidylglycerol-phosphate gets transformed into an L-1-phosphatidyl-glycerol through a phosphatidylglycerophosphatase. These 2 products combine to produce a cardiolipin and an ethanolamine. The L-1 phosphatidyl-glycerol can also interact with cardiolipin synthase resulting in a glycerol and a cardiolipin.

References:
PMID 8041620, PMID 9278503, PMID 16738553, PMID 10074094, PMID 6251087, PMID 6997313, PMID 1557036, PMID 2995358, PMID 2002065, PMID 9205837, PMID 3042771, PMID 7610040, PMID 3003065, PMID 8195097, PMID 9097040, PMID 2846511, PMID 8940025